Methionine and cysteine metabolism in Homo sapiens
Subsystem of Th2_Cell_SpecificModel (HelikarLab/COMO), a genome-scale metabolic model of Homo sapiens. It holds 29 reactions and 22 genes.

reaction | equation | compartment | EC | gene rule | PMID
AHC: Adenosylhomocysteinase | S-Adenosyl-L-Homocysteine + H2O ⇌ Adenosine + L-Homocysteine | cytoplasm | 3.3.1.1 | AHCY or AHCYL1 | -
LHCYSTIN: Formation of Homocystine | L-Homocystine + 2 Reduced Glutathione ⇌ Glutathione Disulfide (Oxidized Glutathione) + 2 L-Homocysteine | cytoplasm | - | - | -
CYSGLTH: Glutathione:Cystine Oxidoreductase | L-Cystine + 2 Reduced Glutathione ⇌ 2 L-Cysteine + Glutathione Disulfide (Oxidized Glutathione) | cytoplasm | 1.8.4.4 | - | -
CYSTA: Cysteine Transaminase | 2-Oxoglutarate + L-Cysteine ⇌ L-Glutamate + 3-Mercaptopyruvate | cytoplasm | 2.6.1.3 | GOT1 | -
LCYSTAT: L-Cysteate:2-Oxoglutarate Aminotransferase | L-Cysteic Acid + 2-Oxoglutarate ⇌ 3-Sulfonatopyruvate + L-Glutamate | cytoplasm | 2.6.1.1 | GOT1 | 3346220
SLDx: L-Sulfolactate Dehydrogenase (NAD+) | NAD+ + (S)-3-Sulfonatolactate ⇌ 3-Sulfonatopyruvate + H+ + NADH | cytoplasm | 1.1.1.272 | MDH1 or MDH1B | -
UNK3r: 2-Keto-4-Methylthiobutyrate Transamination, Reversible | 2-Keto-4-Methylthiobutyrate + L-Glutamate ⇌ 2-Oxoglutarate + L-Methionine | cytoplasm | - | - | -
3SALATAi: 3-Sulfino-Alanine Transaminase (Irreversible) | 3-Sulfino-L-Alanine + 2-Oxoglutarate + H+ → 3-Sulfinopyruvate + L-Glutamate | cytoplasm | 2.6.1.1 | GOT1 | -
3SPYRSP: 3-Sulfinopyruvate Hydrolase (Spotaneous Reaction) | 3-Sulfinopyruvate + H2O → H+ + Pyruvate + Sulfite | cytoplasm | 3.13.1 | - | -
METTRANSc: Methionine Transaminase | L-Methionine + Pyruvate ⇌ 4-Methyl-Thio-Oxo-Butyrate + L-Alanine | cytoplasm | 3.1.1.3 | - | -
METDECARc: Methionine Decarboxylase | 4-Methyl-Thio-Oxo-Butyrate + H+ → 3-Methyl-Thio-Propionate + CO2 | cytoplasm | 3.1.1.3 | - | -
HMR_6515: 3-Mercaptopyruvate:Cyanide Sulfurtransferase | 3-Mercaptopyruvate + Sulfite → Pyruvate + Thiosulfate | cytoplasm | 2.8.1.2 | MPST or TST | -
r0595: 3-Mercaptopyruvate:Cyanide Sulfurtransferase | H+ + 3-Mercaptopyruvate + Sulfite → Thiosulfate + Pyruvate | cytoplasm | 2.8.1.2 | MPST or TST | -
SFCYSc: Formation of Sulfocysteine | L-Cysteine + H+ + Sulfite ⇌ S-Sulfo-L-Cysteine | cytoplasm | - | - | -
METAT: Methionine Adenosyltransferase | ATP + H2O + L-Methionine → S-Adenosyl-L-Methionine + Orthophosphate + Diphosphate | cytoplasm | 2.5.1.6 | MAT1A or ((MAT2B) and (MAT2A)) | -
MCLOR: 3-Mercaptolactate:NAD+ Oxidoreductase | 3-Mercaptolactate + NAD+ ⇌ H+ + 3-Mercaptopyruvate + NADH | cytoplasm | 1.1.1.27 | LDHAL6B or ((LDHB) and (LDHA)) or UEVLD or LDHC or LDHB or LDHAL6A or LDHA | -
MCPST: 3-Mercaptopyruvate Sulfurtransferase | Hydrogen Cyanide + 3-Mercaptopyruvate → H+ + Pyruvate + Thiocyanate | cytoplasm | 2.8.1.2 | MPST | -
HMR_3996: L-Cysteine:NAD+ Oxidoreductase; | 2 L-Cysteine + NAD+ → L-Cystine + H+ + NADH | cytoplasm | 1.8.1.6 | - | -
r0027: NADPH:Coa-Glutathione Oxidoreductase | 2 L-Cysteine + NADP+ ⇌ L-Cystine + H+ + NADPH | cytoplasm | 1.8.1.9 | TXNRD2 or TXNRD1 | -
MCLACCYSR: 3-Mercaptolactate:Cysteine Reductase | L-Cysteine + 3-Mercaptolactate + NAD+ → H+ + 3-Mercaptolactate-Cysteine Disulfide + NADH | cytoplasm | - | - | -
METS: Methionine Synthase | 5-Methyltetrahydrofolate + L-Homocysteine → H+ + L-Methionine + 5,6,7,8-Tetrahydrofolate | cytoplasm | 2.1.1.13 | MTR | -
RE1933C: Arylesterase | Homocysteine Thiolactone + H2O ⇌ H+ + L-Homocysteine | cytoplasm | 3.1.1.2 | - | -
DKMPPD3: Acireductone Synthase (Homo Sapiens) | 2,3-Diketo-5-Methylthio-1-Phosphopentane + H2O → 1,2-Dihydroxy-5-(Methylthio)Pent-1-En-3-One + H+ + Orthophosphate | cytoplasm | - | - | -
DKMPPD2: Acireductone Dixoygenase 1 (Homo Sapiens) | 1,2-Dihydroxy-5-(Methylthio)Pent-1-En-3-One + Oxygen → 2-Keto-4-Methylthiobutyrate + Formate + H+ | cytoplasm | - | - | -
HMR_5387: 5- (Methylthio)-2, 3-Dioxopentyl-Phosphate Phosphohydrolase (Isomerizing) | 2,3-Diketo-5-Methylthio-1-Phosphopentane + H2O → 1,2-Dihydroxy-5-(Methylthio)Pent-1-En-3-One + Orthophosphate | cytoplasm | 3.1.3.77 | ENOPH1 | -
HMR_5389: 1, 2-Dihydroxy-5- (Methylthio)Pent-1-En-3-One:Oxygen Oxidoreductase (Formate-Forming) | 1,2-Dihydroxy-5-(Methylthio)Pent-1-En-3-One + Oxygen → 2-Keto-4-Methylthiobutyrate + Formate + 2 H+ | cytoplasm | 1.13.11.54 | ADI1 | -
HYPTROXe: Hypotaurine Oxidase, Extracellular | 2 Hypotaurine + Oxygen → 2 Taurine | extracellular | - | - | -
r0281: Putrescine:Oxygen Oxidoreductase (Deaminating) | H2O + Oxygen + Putrescine → 4-Aminobutanal + Hydrogen Peroxide + Ammonium | extracellular | 1.4.3.6 | AOC1 | -
SLDt: L-Sulfolactate Transport (Cytosol to Extracellular) | (S)-3-Sulfonatolactate [cytoplasm] → (S)-3-Sulfonatolactate [extracellular] | several | - | - | -

Genes: GOT1, AHCY, AHCYL1, ENOPH1, ADI1, MPST, TST, LDHAL6B, LDHB, LDHA, UEVLD, LDHC, LDHAL6A, MAT1A, MAT2B, MAT2A, MTR, TXNRD2, TXNRD1, AOC1, MDH1, MDH1B